Arginine and proline metabolism in an organism or community that the file does not name
Subsystem of Flavobacterium_sp_S21_bc17_testmultiplegenomes (TheMEMOLab/SalmonMicrobialGenomeAtlas_SMGA), a genome-scale metabolic model of an organism or community that the file does not name. It holds 16 reactions and 11 genes.

1. 5-deoxyadenosine nuclosidase
   5-Deoxyadenosine + H2O → 5-deoxyribose + Adenine  (cytosol)

2. amidase, EC 3.5.1.4
   4-Guanidinobutanamide + H2O → 4-Guanidinobutanoate + Ammonium  (cytosol)
   Genes: Flavobacterium_sp._S21_bc17__testmultiplegenomes.RAST.CDS.1267 or Flavobacterium_sp._S21_bc17__testmultiplegenomes.RAST.CDS.3481

3. amidase, EC 3.5.1.11, 3.5.1.4
   H2O + 2-Phenylacetamide → Ammonium + phenylacetate  (cytosol)
   Genes: Flavobacterium_sp._S21_bc17__testmultiplegenomes.RAST.CDS.3481 or Flavobacterium_sp._S21_bc17__testmultiplegenomes.RAST.CDS.1267

4. amidase, EC 3.5.1.4
   Acetamide + H2O → Acetate + Ammonium  (cytosol)
   Genes: Flavobacterium_sp._S21_bc17__testmultiplegenomes.RAST.CDS.3481 or Flavobacterium_sp._S21_bc17__testmultiplegenomes.RAST.CDS.1267

5. amidase, EC 3.5.1.4
   Acrylamide + H2O → acrylate + Ammonium  (cytosol)
   Genes: Flavobacterium_sp._S21_bc17__testmultiplegenomes.RAST.CDS.3481 or Flavobacterium_sp._S21_bc17__testmultiplegenomes.RAST.CDS.1267

6. arginine decarboxylase, EC 4.1.1.19
   L-arginine + H+ → agmatinium(2+) + CO2  (cytosol)
   Genes: Flavobacterium_sp._S21_bc17__testmultiplegenomes.RAST.CDS.1821

7. Agmantine deiminase
   agmatinium(2+) + H2O → N-Carbamoylputrescine + Ammonium  (cytosol)
   Genes: Flavobacterium_sp._S21_bc17__testmultiplegenomes.RAST.CDS.1265

8. N-Carbamoylputrescine amidase
   H2O + 2 H+ + N-Carbamoylputrescine → CO2 + Ammonium + Putrescine  (cytosol)
   Genes: Flavobacterium_sp._S21_bc17__testmultiplegenomes.RAST.CDS.1267

9. 2-dehydro-3-deoxy-phosphogluconate aldolase, EC 4.1.3.16, 4.1.3.42
   4-hydroxy-2-oxoglutarate(2-) ⇌ glyoxylate + Pyruvate  (cytosol)
   Genes: Flavobacterium_sp._S21_bc17__testmultiplegenomes.RAST.CDS.2182 and Flavobacterium_sp._S21_bc17__testmultiplegenomes.RAST.CDS.2182

10. 5-methylthioribose kinase, EC 2.7.1.100
   5-Methylthio-D-ribose + ATP → 5-Methylthio-5-deoxy-D-ribose 1-phosphate + ADP + H+  (cytosol)
   Genes: Flavobacterium_sp._S21_bc17__testmultiplegenomes.RAST.CDS.1073

11. ornithine transaminase, EC 2.6.1.13
   2-Oxoglutarate + Ornithine → L-Glutamate 5-semialdehyde + L-glutamate  (cytosol)
   Genes: Flavobacterium_sp._S21_bc17__testmultiplegenomes.RAST.CDS.1029

12. Glutamate-5-semialdehyde dehydrogenase, reversible
   L-Glutamate 5-phosphate + H+ + NADPH ⇌ L-Glutamate 5-semialdehyde + NADP+ + phosphate  (cytosol)
   Genes: Flavobacterium_sp._S21_bc17__testmultiplegenomes.RAST.CDS.1678

13. glutamate 5-kinase, EC 2.7.2.11
   ATP + L-glutamate → ADP + L-Glutamate 5-phosphate  (cytosol)
   Genes: Flavobacterium_sp._S21_bc17__testmultiplegenomes.RAST.CDS.1677

14. L-ProlineNADP+ 5-oxidoreductase
   NADP+ + L-proline ⇌ 1-Pyrroline-5-carboxylate + 2 H+ + NADPH  (cytosol)
   Genes: Flavobacterium_sp._S21_bc17__testmultiplegenomes.RAST.CDS.3898

15. L-ProlineNAD+ 5-Oxidoreductase, EC 1.5.1.2, 1.5.99.8
   NAD+ + L-proline → 1-Pyrroline-5-carboxylate + 2 H+ + NADH  (cytosol)
   Genes: Flavobacterium_sp._S21_bc17__testmultiplegenomes.RAST.CDS.3898

16. N-succinyl-L-ornithine transcarbamylase
   Carbamoyl phosphate + N2-Succinyl-L-ornithine → phosphate + N-succinyl-L-citrulline  (cytosol)
   Genes: Flavobacterium_sp._S21_bc17__testmultiplegenomes.RAST.CDS.1676